Pathway: Polycyclic aromatic hydrocarbon degradation - Paraburkholderia sp. PGU19
KEGG pathway papg00624
Organism: Paraburkholderia sp. PGU19 (Prokaryotes > Bacteria > Betaproteobacteria > Burkholderiales)
Derived from the reference map by orthology, which does not show that the pathway is active here.
Only part of this genome's gene assignments is listed here.
Class: Metabolism > Xenobiotics biodegradation and metabolism

[Reactions]
- 3,4-Dihydroxybenzoate => 3-Carboxy-cis,cis-muconate. 3,4-Dihydroxybenzoate + Oxygen <=> 3-Carboxy-cis,cis-muconate (R01631, EC 1.13.11.3). Catalysed by protocatechuate 3,4-dioxygenase, beta subunit: pcaH (PPGU19_057300).
